A KEGG organism pathway
Organism: Streptococcus pyogenes MGAS8232 (serotype M18) (Prokaryotes > Bacteria > Bacilli > Streptococcus)
The steps and any description are KEGG's general ones. This genome's genes are matched to them by orthology.

Reaction sequence 1 (genes listed for only part of it)
1. Malonyl-[acyl-carrier protein] => Malonyl-[acp] methyl ester. Reaction R09543. No gene is listed for this step.
2. Malonyl-[acp] methyl ester => 3-Ketoglutaryl-[acp] methyl ester. Malonyl-[acp] methyl ester + Malonyl-[acyl-carrier protein] <=> 3-Ketoglutaryl-[acp] methyl ester + CO2 + Acyl-carrier protein (R10115, EC 2.3.1.179). Catalysed by 3-oxoacyl-[acyl-carrier-protein] synthase II: spyM18_1820.
3. 3-Ketoglutaryl-[acp] methyl ester => 3-Hydroxyglutaryl-[acp] methyl ester. 3-Ketoglutaryl-[acp] methyl ester + NADPH + H+ <=> 3-Hydroxyglutaryl-[acp] methyl ester + NADP+ (R10116, EC 1.1.1.100). Catalysed by 3-oxoacyl-[acyl-carrier protein] reductase: spyM18_1821, spyM18_0483.
4. 3-Hydroxyglutaryl-[acp] methyl ester => Enoylglutaryl-[acp] methyl ester. 3-Hydroxyglutaryl-[acp] methyl ester <=> Enoylglutaryl-[acp] methyl ester + H2O (R10117, EC 4.2.1.59). Catalysed by 3-hydroxyacyl-[acyl-carrier-protein] dehydratase: spyM18_1818.
5. Enoylglutaryl-[acp] methyl ester => Glutaryl-[acp] methyl ester. Reaction R10118. No gene is listed for this step.
6. Glutaryl-[acp] methyl ester => 3-Ketopimeloyl-[acp] methyl ester. Glutaryl-[acp] methyl ester + Malonyl-[acyl-carrier protein] <=> 3-Ketopimeloyl-[acp] methyl ester + CO2 + Acyl-carrier protein (R10119, EC 2.3.1.179). Catalysed by 3-oxoacyl-[acyl-carrier-protein] synthase II: spyM18_1820.
7. 3-Ketopimeloyl-[acp] methyl ester => 3-Hydroxypimeloyl-[acp] methyl ester. 3-Ketopimeloyl-[acp] methyl ester + NADPH + H+ <=> 3-Hydroxypimeloyl-[acp] methyl ester + NADP+ (R10120, EC 1.1.1.100). Catalysed by 3-oxoacyl-[acyl-carrier protein] reductase: spyM18_1821, spyM18_0483.
8. 3-Hydroxypimeloyl-[acp] methyl ester => Enoylpimeloyl-[acp] methyl ester. 3-Hydroxypimeloyl-[acp] methyl ester <=> Enoylpimeloyl-[acp] methyl ester + H2O (R10121, EC 4.2.1.59). Catalysed by 3-hydroxyacyl-[acyl-carrier-protein] dehydratase: spyM18_1818.
9. Enoylpimeloyl-[acp] methyl ester => Pimeloyl-[acyl-carrier protein] methyl ester. Reaction R10122. No gene is listed for this step.
10. Pimeloyl-[acyl-carrier protein] methyl ester => Pimeloyl-[acyl-carrier protein]. Reaction R09725. No gene is listed for this step.

Further reactions
- Biotin => Biotinyl-5'-AMP. ATP + Biotin <=> Diphosphate + Biotinyl-5'-AMP (R01074, EC 6.3.4.15). Catalysed by BirA family transcriptional regulator, biotin operon repressor / biotin---[acetyl-CoA-carboxylase] ligase: birA (spyM18_1374).
- Biotinyl-5'-AMP => Holo-[carboxylase]. Biotinyl-5'-AMP + Apo-[carboxylase] <=> AMP + Holo-[carboxylase] (R05145, EC 6.3.4.15). Catalysed by BirA family transcriptional regulator, biotin operon repressor / biotin---[acetyl-CoA-carboxylase] ligase: birA.

This pathway is Biotin metabolism - Streptococcus pyogenes MGAS8232 (serotype M18).
KEGG pathway spm00780
Class: Metabolism > Metabolism of cofactors and vitamins
